Pathway: Sulfur relay system - Cardinium endosymbiont of Sogatella furcifera
KEGG pathway cec04122
Organism: Cardinium endosymbiont of Sogatella furcifera (Prokaryotes > Bacteria > Bacteroidota > Cardinium)
Derived from the reference map by orthology, which does not show that the pathway is active here.
Class: Genetic Information Processing > Folding, sorting and degradation

## Genes
  CE557_761: Aminotransferase class-V [K04487; EC 2.8.1.7]
  CE557_658: tRNA (5-methylaminomethyl-2-thiouridylate)-methyltransferase [K00566; EC 2.8.1.13]
